One subsystem of Prevotella ruminicola (ewi-byte/CowmunityModel), a genome-scale metabolic model of an organism or community that the file does not name: 6 reactions and 1 gene.
The model file names no subsystems; reactions are grouped by the subsystem or pathway that their identifiers have in BiGG, VMH, KEGG or MetaCyc, so a group may be only a fragment of its pathway.

1. butanoyl CoA acetyl CoA C butanoyltransferase, EC 2.3.1.16, 2.3.1.9
   Acetyl-CoA + Butyryl-CoA <=> CoA + 3-Oxohexanoyl-CoA  (cytosol_0)
   Genes: fig|81582.3.peg.631 or fig|81582.3.peg.631

2. Octanoyl-CoA:acetyl-CoA C-acyltransferase, EC 2.3.1.16
   Acetyl-CoA + Octanoyl-CoA <=> CoA + 3-Oxodecanoyl-CoA  (cytosol_0)
   Genes: fig|81582.3.peg.631

3. myristoyl-CoA:acetylCoA C-myristoyltransferase, EC 2.3.1.155, 2.3.1.16
   Acetyl-CoA + Myristoyl-CoA <=> CoA + 3-Oxopalmitoyl-CoA  (cytosol_0)
   Genes: fig|81582.3.peg.631

4. Decanoyl-CoA:acetyl-CoA C-acyltransferase, EC 2.3.1.16
   Acetyl-CoA + Decanoyl-CoA <=> CoA + 3-Oxododecanoyl-CoA  (cytosol_0)
   Genes: fig|81582.3.peg.631

5. Hexanoyl-CoA:acetyl-CoA C-acyltransferase, EC 2.3.1.16
   Acetyl-CoA + Hexanoyl-CoA <=> CoA + 3-Oxooctanoyl-CoA  (cytosol_0)
   Genes: fig|81582.3.peg.631

6. Lauroyl-CoA:acetyl-CoA C-acyltransferase, EC 2.3.1.16
   Acetyl-CoA + Lauroyl-CoA <=> CoA + 3-Oxotetradecanoyl-CoA  (cytosol_0)
   Genes: fig|81582.3.peg.631

Subsystem: Fatty acid elongation